Achromobacter xylosoxidans GCA_001299195.1 (cristalzucsd/Achromobacter_xylosoxidans): genome-scale metabolic model of Achromobacter xylosoxidans
File GCA_001299195.mat in the GitHub repository cristalzucsd/Achromobacter_xylosoxidans.

The model has 2113 reactions, 1766 metabolites and 1167 genes. Metabolites by compartment: cytoplasm 1009, periplasm 395, extracellular 362.
The model file names no subsystems; reactions are grouped by the subsystem or pathway that their identifiers have in BiGG, VMH, KEGG or MetaCyc, so a group may be only a fragment of its pathway.

Subsystems (reactions, genes):
- Exchange and demand reactions: 356, 0
- Transport, Inner Membrane: 256, 215
- Cofactor and Prosthetic Group Biosynthesis: 189, 155
- Alternate Carbon Metabolism: 168, 150
- Glycerophospholipid metabolism: 159, 31
- Nucleotide Salvage Pathway: 126, 58
- Cell Envelope Biosynthesis: 113, 66
- Transport, Outer Membrane Porin: 91, 37
- Inorganic Ion Transport and Metabolism: 77, 55
- Membrane Lipid Metabolism: 43, 40
- Transport: 40, 3
- Lipopolysaccharide Biosynthesis / Recycling: 39, 32
- Arginine and proline metabolism: 35, 32
- Murein Recycling: 32, 25
- Oxidative Phosphorylation: 30, 71
- Purine and Pyrimidine Biosynthesis: 27, 22
- Transport, Outer Membrane: 27, 13
- Tyrosine, Tryptophan, and Phenylalanine Metabolism: 22, 40
- Glycolysis / Gluconeogenesis: 19, 24
- Threonine and Lysine Metabolism: 19, 23
- Reactions with no subsystem: 19, 9
- Glycine and Serine Metabolism: 18, 31
- Nitrogen metabolism: 17, 18
- Methionine Metabolism: 17, 20
- Valine, leucine, and isoleucine metabolism: 16, 21
- Histidine metabolism: 14, 18
- Murein Biosynthesis: 14, 11
- Cysteine Metabolism: 13, 32
- Citric Acid Cycle: 11, 23
- Pyruvate metabolism: 10, 13
- Pentose phosphate pathway: 10, 10
- Alanine and Aspartate Metabolism: 9, 8
- Anaplerotic Reactions: 8, 11
- Folate Metabolism: 8, 18
- Metabolite Repair: 8, 2
- Methylglyoxal Metabolism: 6, 7
- Glutamate metabolism: 6, 12
- Intracellular demand: 6, 0
- Glyoxylate Metabolism: 5, 5
- Tyrosine metabolism: 4, 4
- Amino Acid Metabolism: 4, 0
- Valine, leucine and isoleucine degradation: 3, 7
- ROS Detoxification: 2, 5
- Alternate Carbon: 2, 1
- Biomass and maintenance functions: 2, 2
- Butanoate metabolism: 1, 2
- Nucleotides and nucleic acids: 1, 1
- Glycine, serine and threonine metabolism: 1, 1
- Alternate Carbon and Nitrogen source, Amines and Polyamines Metabolism: 1, 1
- Sulfite metabolism: 1, 2
- Other Amino Acid Metabolism: 1, 3
- Selenoamino acid metabolism: 1, 1
- Cofactor and Prosthetic Group Metabolism: 1, 7
- Iron uptake and metabolism: 1, 1
- Benzoate degradation: 1, 9
- Glutathione metabolism: 1, 1
- Terpenoid backbone biosynthesis: 1, 1
- Riboflavin metabolism: 1, 1

Biomass reaction E. coli biomass objective function (iML1515) - core - with 75.37 GAM estimate: 0.000714625 10-Formyltetrahydrofolate [cytoplasm] + 0.000714625 Pyridoxal 5'-phosphate [cytoplasm] + 0.000492846 Two disacharide linked murein units, tripeptide crosslinked tetrapeptide (A2pm->D-ala) (middle of chain) [periplasm] + 0.192098 L-Threonine [cytoplasm] + 0.000714625 Reduced glutathione [cytoplasm] + 0.000714625 Thiamine diphosphate [cytoplasm] + 0.000255337 Nickel [cytoplasm] + 0.000546247 Manganese [cytoplasm] + 2.24322e-05 Molybdopterin guanine dinucleotide [cytoplasm] + 0.000714625 Siroheme [cytoplasm] + 0.279582 L-Serine [cytoplasm] + 0.176177 CTP [cytoplasm] + 0.000894083 Acetyl-CoA [cytoplasm] + 0.237993 L-Arginine [cytoplasm] + 0.315858 L-Aspartate [cytoplasm] + 0.00109567 Two linked disacharide tripeptide murein units (uncrosslinked, middle of chain) [periplasm] + 0.000714625 5-Methyltetrahydrofolate [cytoplasm] + 0.00586762 Nicotinamide adenine dinucleotide [cytoplasm] + 0.00685773 Magnesium [cytoplasm] + 0.438244 L-Methionine [cytoplasm] + 0.010287 Ammonium [cytoplasm] + 0.000714625 Chorismate [cytoplasm] + 0.000269566 Zinc [cytoplasm] + 0.000714625 Ubiquinol-8 [cytoplasm] + 0.550902 L-Tyrosine [cytoplasm] + 0.0116256 L-Cysteine [cytoplasm] + 0.000714625 S-Adenosyl-L-methionine [cytoplasm] + 0.280834 L-Tryptophan [cytoplasm] + 0.111063 L-Lysine [cytoplasm] + 75.4606 ATP [cytoplasm] + 0.000714625 5,6,7,8-Tetrahydrofolate [cytoplasm] + 0.0197853 DTTP [cytoplasm] + 0.126409 Phosphatidylethanolamine (dihexadecanoyl, n-C16:0) [periplasm] + 0.0303372 Phosphatidylglycerol (dihexadecanoyl, n-C16:0) [periplasm] + 0.302691 Glycogen [cytoplasm] + 0.0417704 DCTP [cytoplasm] + 0.00842653 Cardiolipin (tetrahexadecanoyl, n-C16:0) [periplasm] + 0.000282021 Cardiolipin (tetraoctadec-11-enoyl, n-C18:1) [periplasm] + 0.00423127 Phosphatidylethanolamine (dioctadec-11-enoyl, n-C18:1) [periplasm] + 1.97629e-05 Co2+ [cytoplasm] + 0.0834495 UTP [cytoplasm] + 0.154303 Potassium [cytoplasm] + 0.00530832 Fe2+ [cytoplasm] + 0.0197611 DATP [cytoplasm] + 0.00143246 Nicotinamide adenine dinucleotide phosphate [cytoplasm] + 0.169985 L-Glutamate [cytoplasm] + 0.385286 L-Isoleucine [cytoplasm] + 0.000714625 Heme O [cytoplasm] + 0.00438347 Two linked disacharide tetrapeptide murein units (uncrosslinked, middle of chain) [periplasm] + 0.0839953 L-Glutamine [cytoplasm] + 0.00101551 Phosphatidylglycerol (dioctadec-11-enoyl, n-C18:1) [periplasm] + 0.00617235 Iron (Fe3+) [cytoplasm] + 2.24322e-05 Molybdopterin cytosine dinucleotide [cytoplasm] + 0.166992 L-Alanine [cytoplasm] + 0.537977 L-Phenylalanine [cytoplasm] + 0.000714625 5,10-Methylenetetrahydrofolate [cytoplasm] + 0.000560476 Copper [cytoplasm] + 0.000176253 Undecaprenyl diphosphate [cytoplasm] + 0.0152015 KDO(2)-lipid IV(A) [extracellular] + 70.457 H2O [cytoplasm] + 0.00411464 Calcium [cytoplasm] + 0.0813022 Glycine [cytoplasm] + 9.93425e-05 Malonyl CoA [cytoplasm] + 0.00443805 Two disacharide linked murein units, tetrapeptide corsslinked tetrapeptide (A2pm->D-ala) (middle of chain) [periplasm] + 0.00411464 Chloride [cytoplasm] + 0.00802618 Phosphatidylethanolamine (dihexadec-9enoyl, n-C16:1) [periplasm] + 0.00822014 L-Histidine [cytoplasm] + 2.05534e-05 [2Fe-2S] iron-sulfur cluster [cytoplasm] + 0.000714625 Riboflavin [cytoplasm] + 0.00192628 Phosphatidylglycerol (dihexadec-9-enoyl, n-C16:1) [periplasm] + 0.00342926 Sulfate [cytoplasm] + 0.106617 Putrescine [cytoplasm] + 0.17603 GTP [cytoplasm] + 6.4092e-06 Biotin [cytoplasm] + 0.000714625 Protoheme [cytoplasm] + 0.00107354 Nicotinamide adenine dinucleotide phosphate - reduced [cytoplasm] + 0.241178 L-Valine [cytoplasm] + 0.319096 L-Proline [cytoplasm] + 5.53361e-06 Molybdate [cytoplasm] + 0.000205534 [4Fe-4S] iron-sulfur cluster [cytoplasm] + 0.000144207 Nicotinamide adenine dinucleotide - reduced [cytoplasm] + 0.00184585 Coenzyme A [cytoplasm] + 0.192098 L-Asparagine [cytoplasm] + 0.315858 L-Leucine [cytoplasm] + 0.00054824 Three disacharide linked murein units (tetrapeptide crosslinked tetrapeptide (A2pm->D-ala) & tetrapeptide corsslinked tetrapeptide (A2pm->D-ala)) (middle of chain) [periplasm] + 0.0417354 DGTP [cytoplasm] + 0.000714625 Flavin adenine dinucleotide oxidized [cytoplasm] + 0.000314051 Succinyl-CoA [cytoplasm] + 0.000535079 Cardiolipin (tetrahexadec-9-enoyl, n-C16:1) [periplasm] => 75.3772 H+ [cytoplasm] + 75.3772 ADP [cytoplasm] + 75.3741 Phosphate [cytoplasm] + 0.642056 Diphosphate [cytoplasm]

Biomass reaction E. coli biomass objective function (iML1515) - WT - with 75.37 GAM estimate: 0.000223 10-Formyltetrahydrofolate [cytoplasm] + 0.000223 Pyridoxal 5'-phosphate [cytoplasm] + 0.000605 Two disacharide linked murein units, tripeptide crosslinked tetrapeptide (A2pm->D-ala) (middle of chain) [periplasm] + 0.246506 L-Threonine [cytoplasm] + 0.000223 Adenosylcobalamin [cytoplasm] + 0.000223 Reduced glutathione [cytoplasm] + 0.000223 Thiamine diphosphate [cytoplasm] + 0.000307 Nickel [cytoplasm] + 0.000658 Manganese [cytoplasm] + 7e-06 Molybdopterin guanine dinucleotide [cytoplasm] + 0.000223 Siroheme [cytoplasm] + 0.209684 L-Serine [cytoplasm] + 0.129799 CTP [cytoplasm] + 0.000279 Acetyl-CoA [cytoplasm] + 0.28742 L-Arginine [cytoplasm] + 0.234232 L-Aspartate [cytoplasm] + 0.001345 Two linked disacharide tripeptide murein units (uncrosslinked, middle of chain) [periplasm] + 0.000223 5-Methyltetrahydrofolate [cytoplasm] + 0.001787 Nicotinamide adenine dinucleotide [cytoplasm] + 0.008253 Magnesium [cytoplasm] + 0.149336 L-Methionine [cytoplasm] + 0.012379 Ammonium [cytoplasm] + 0.000223 Chorismate [cytoplasm] + 0.000324 Zinc [cytoplasm] + 0.000223 Ubiquinol-8 [cytoplasm] + 0.133993 L-Tyrosine [cytoplasm] + 0.088988 L-Cysteine [cytoplasm] + 0.000223 S-Adenosyl-L-methionine [cytoplasm] + 0.055234 L-Tryptophan [cytoplasm] + 0.333448 L-Lysine [cytoplasm] + 75.5522 ATP [cytoplasm] + 0.000223 5,6,7,8-Tetrahydrofolate [cytoplasm] + 0.024805 DTTP [cytoplasm] + 0.044164 Phosphatidylethanolamine (dihexadecanoyl, n-C16:0) [periplasm] + 0.010599 Phosphatidylglycerol (dihexadecanoyl, n-C16:0) [periplasm] + 0.154187 Glycogen [cytoplasm] + 0.025612 DCTP [cytoplasm] + 0.002944 Cardiolipin (tetrahexadecanoyl, n-C16:0) [periplasm] + 0.00118 Cardiolipin (tetraoctadec-11-enoyl, n-C18:1) [periplasm] + 0.008151 Core oligosaccharide lipid A [extracellular] + 0.017704 Phosphatidylethanolamine (dioctadec-11-enoyl, n-C18:1) [periplasm] + 2.4e-05 Co2+ [cytoplasm] + 0.140101 UTP [cytoplasm] + 0.18569 Potassium [cytoplasm] + 0.006388 Fe2+ [cytoplasm] + 0.024805 DATP [cytoplasm] + 0.000112 Nicotinamide adenine dinucleotide phosphate [cytoplasm] + 0.255712 L-Glutamate [cytoplasm] + 0.006744 Spermidine [cytoplasm] + 0.282306 L-Isoleucine [cytoplasm] + 0.000223 Heme O [cytoplasm] + 0.005381 Two linked disacharide tetrapeptide murein units (uncrosslinked, middle of chain) [periplasm] + 0.255712 L-Glutamine [cytoplasm] + 0.004249 Phosphatidylglycerol (dioctadec-11-enoyl, n-C18:1) [periplasm] + 0.007428 Iron (Fe3+) [cytoplasm] + 7e-06 Molybdopterin cytosine dinucleotide [cytoplasm] + 0.499149 L-Alanine [cytoplasm] + 0.180021 L-Phenylalanine [cytoplasm] + 0.000223 5,10-Methylenetetrahydrofolate [cytoplasm] + 0.000223 2-Demethylmenaquinol 8 [cytoplasm] + 0.000674 Copper [cytoplasm] + 3e-06 Lipoate (protein bound) [cytoplasm] + 5.5e-05 Undecaprenyl diphosphate [cytoplasm] + 70.0288 H2O [cytoplasm] + 0.004952 Calcium [cytoplasm] + 0.595297 Glycine [cytoplasm] + 3.1e-05 Malonyl CoA [cytoplasm] + 0.005448 Two disacharide linked murein units, tetrapeptide corsslinked tetrapeptide (A2pm->D-ala) (middle of chain) [periplasm] + 0.000223 Menaquinol 8 [cytoplasm] + 0.004952 Chloride [cytoplasm] + 0.03435 Phosphatidylethanolamine (dihexadec-9enoyl, n-C16:1) [periplasm] + 0.092056 L-Histidine [cytoplasm] + 2.5e-05 [2Fe-2S] iron-sulfur cluster [cytoplasm] + 0.000223 Riboflavin [cytoplasm] + 0.008244 Phosphatidylglycerol (dihexadec-9-enoyl, n-C16:1) [periplasm] + 0.004126 Sulfate [cytoplasm] + 0.03327 Putrescine [cytoplasm] + 0.209121 GTP [cytoplasm] + 2e-06 Biotin [cytoplasm] + 0.000223 Protoheme [cytoplasm] + 0.000335 Nicotinamide adenine dinucleotide phosphate - reduced [cytoplasm] + 0.411184 L-Valine [cytoplasm] + 0.214798 L-Proline [cytoplasm] + 7e-06 Molybdate [cytoplasm] + 0.000248 [4Fe-4S] iron-sulfur cluster [cytoplasm] + 4.5e-05 Nicotinamide adenine dinucleotide - reduced [cytoplasm] + 0.000168 Coenzyme A [cytoplasm] + 0.234232 L-Asparagine [cytoplasm] + 0.437778 L-Leucine [cytoplasm] + 0.000223 Enterochelin [cytoplasm] + 0.000673 Three disacharide linked murein units (tetrapeptide crosslinked tetrapeptide (A2pm->D-ala) & tetrapeptide corsslinked tetrapeptide (A2pm->D-ala)) (middle of chain) [periplasm] + 0.025612 DGTP [cytoplasm] + 0.000223 Flavin adenine dinucleotide oxidized [cytoplasm] + 9.8e-05 Succinyl-CoA [cytoplasm] + 0.00229 Cardiolipin (tetrahexadec-9-enoyl, n-C16:1) [periplasm] => 75.3772 H+ [cytoplasm] + 75.3772 ADP [cytoplasm] + 75.3732 Phosphate [cytoplasm] + 0.749831 Diphosphate [cytoplasm]